One subsystem of blankName (saracardoso/Metabolic_Models), a genome-scale metabolic model of Homo sapiens: 29 reactions and 29 genes.

1. MAR04351, EC 5.3.1.6
   ribose-5-phosphate <-> ribulose-5-phosphate  (endoplasmic reticulum)
   Genes: RPIA
   Evidence: PMID 14690456, 14988808, 15234337, 2843500

2. MAR04354, EC 5.4.2.2, 5.4.2.7
   ribose-1-phosphate <-> ribose-5-phosphate  (cytosol)
   Genes: PGM1 or PGM2
   Evidence: PMID 14953458, 3023765, 5769188, 8050998

3. MAR04052, EC 2.7.6.1
   ATP + ribose-5-phosphate -> AMP + H+ + PRPP  (cytosol)
   Genes: PRPS2 or PRPS1 or PRPS1L1
   Evidence: PMID 11101685, 7572345

4. MAR04350, EC 2.7.1.15
   ADP + H+ + ribose-5-phosphate <-> ATP + ribose  (cytosol)
   Genes: BABAM2 or RBKS
   Evidence: PMID 13295274, 17618002

5. MAR04841, EC 1.2.1.5
   H+ + NADH + ribose <-> NAD+ + ribitol  (cytosol)
   Genes: ALDH3B1 or ALDH3A1 or ALDH3B2 or ALDH1A3
   Evidence: PMID 15234337

6. MAR04352, EC 5.3.1.6
   ribose-5-phosphate <-> ribulose-5-phosphate  (cytosol)
   Genes: RPIA
   Evidence: PMID 14690456, 14988808, 15234337, 2843500

7. Ribulose 5-Phosphate 3-Epimerase, EC 5.1.3.1
   2 ribulose-5-phosphate <-> 2 D-xylulose-5-phosphate  (cytosol)
   Genes: RPE
   Evidence: PMID 4382012, 13575411

8. MAR04404, EC 2.2.1.1
   D-xylulose-5-phosphate + erythrose-4-phosphate -> fructose-6-phosphate + GAP  (cytosol)
   Genes: TKTL1 or TKTL2 or TKT
   Evidence: PMID 234468, 2495942, 2843500, 3089282, 5141430, 7115375, 7154948, 9924800 Closed in the default model.

9. MAR04565, EC 2.2.1.2
   GAP + sedoheptulose-7-phosphate <-> erythrose-4-phosphate + fructose-6-phosphate  (cytosol)
   Genes: TALDO1
   Evidence: PMID 8549825

10. MAR04398, EC 4.1.2.4
   2-deoxy-D-ribose-5-phosphate <-> acetaldehyde + GAP  (cytosol)
   Genes: DERA
   Evidence: PMID 4989681, 9226884

11. MAR04477, EC 5.1.3.1
   D-xylulose-5-phosphate -> ribulose-5-phosphate  (cytosol)
   Genes: RPE or RPEL1
   Evidence: PMID 15234337, 234468, 2843500 Closed in the default model.

12. MAR04501, EC 2.2.1.1
   D-xylulose-5-phosphate + ribose-5-phosphate -> GAP + sedoheptulose-7-phosphate  (cytosol)
   Genes: TKTL1 or TKTL2 or TKT
   Evidence: PMID 13385248, 2495942 Closed in the default model.

13. MAR04567, EC 2.7.1.11
   ADP + H+ + sedoheptulose-1,7-bisphosphate <-> ATP + sedoheptulose-7-phosphate  (cytosol)
   Genes: PFKP or PFKL or PFKM
   Evidence: PMID 4084320, 4272358

14. MAR04568, EC 2.7.1.11
   H+ + sedoheptulose-1,7-bisphosphate + UDP <-> sedoheptulose-7-phosphate + UTP  (cytosol)
   Genes: PFKP or PFKL or PFKM
   Evidence: PMID 11945275

15. MAR04710, EC 5.4.2.7
   2-deoxy-D-ribose-1-phosphate -> 2-deoxy-D-ribose-5-phosphate  (cytosol)
   Genes: PGM2 or ST20
   Evidence: PMID 3023765 Closed in the default model.

16. MAR08074, EC 2.7.1.15
   ATP + deoxyribose -> 2-deoxy-D-ribose-5-phosphate + ADP + H+  (cytosol)
   Genes: BABAM2 or RBKS

17. L-Arabinitol 4-Dehydrogenase, EC 3.1.1.4
   NAD+ + D-Arabitol <-> H+ + L-xylulose + NADH  (cytosol)
   Evidence: PMID 16435225

18. Hydrolysis of Glycylphenylalanine
   H2O + Glycyl-Phenylalanine -> glycine + phenylalanine  (cytosol) Closed in the default model.

19. MAR04304, EC 1.1.1.49
   glucose-6-phosphate + NADP+ -> glucono-1,5-lactone-6-phosphate + H+ + NADPH  (endoplasmic reticulum)
   Genes: G6PD
   Evidence: PMID 15774558, 16756494, 2753047, 4169027

20. MAR04623, EC 3.1.1.31
   glucono-1,5-lactone-6-phosphate + H2O -> 6-phospho-D-gluconate + H+  (endoplasmic reticulum)
   Genes: H6PD or PGLS
   Evidence: PMID 3858849, 3932573, 6852020, 971315

21. MAR04473, EC 1.1.1.44
   6-phospho-D-gluconate + NADP+ -> CO2 + NADPH + ribulose-5-phosphate  (endoplasmic reticulum)
   Genes: PGD
   Evidence: PMID 12398160, 1504088, 15558954, 16756494, 2753047, 3943305, 6212636, 7194116, 7225115, 7623792

22. MAR08653, EC 3.1.1.31
   glucono-1,5-lactone-6-phosphate + H+ + NADH <-> glucose-6-phosphate + NAD+  (endoplasmic reticulum)
   Genes: H6PD or PGLS

23. MAR04306, EC 1.1.1.49
   glucono-1,5-lactone-6-phosphate + H+ + NADPH <-> glucose-6-phosphate + NADP+  (cytosol)
   Genes: G6PD
   Evidence: PMID 15774558, 16756494, 2753047, 4169027

24. Glucose 6-Phosphate Dehydrogenase
   3 glucose-6-phosphate + 3 NADP+ -> 3 glucono-1,5-lactone-6-phosphate + 3 H+ + 3 NADPH  (cytosol)
   Genes: G6PD
   Evidence: PMID 4382012, 13575411

25. MAR04625, EC 3.1.1.31
   glucono-1,5-lactone-6-phosphate + H2O -> 6-phospho-D-gluconate + H+  (cytosol)
   Genes: H6PD or PGLS
   Evidence: PMID 3858849, 3932573, 6852020, 971315

26. MAR04474, EC 1.1.1.44
   6-phospho-D-gluconate + NADP+ -> CO2 + NADPH + ribulose-5-phosphate  (cytosol)
   Genes: PGD
   Evidence: PMID 12398160, 1504088, 15558954, 16756494, 2753047, 3943305, 6212636, 7194116, 7225115, 7623792

27. MAR04476, EC 2.3.1.57
   6-phospho-D-gluconate + ADP + H+ <-> ATP + D-gluconic acid  (cytosol)
   Genes: SAT1 or SAT2
   Evidence: PMID 10978316

28. Phosphogluconate Dehydrogenase, EC 1.1.1.44
   3 6-phospho-D-gluconate + 3 NADP+ -> 3 CO2 + 3 NADPH + 3 ribulose-5-phosphate  (cytosol)
   Genes: PGD
   Evidence: PMID 4382012, 13575411

29. 6-Phosphogluconolactonase, EC 3.1.1.31
   3 glucono-1,5-lactone-6-phosphate + 3 H2O -> 3 6-phospho-D-gluconate + 3 H+  (cytosol)
   Genes: PGLS
   Evidence: PMID 4382012, 13575411

Subsystem: Pentose phosphate pathway